# Cardiolipin Biosynthesis CL(16:1(9Z)/18:1(11Z)/20:3(5Z,8Z,11Z)/20:4(5Z,8Z,11Z,14Z)) (SMP0084195, PW085213)

Organism: Caenorhabditis elegans
Category: Metabolite Pathway / Metabolic

## Description
Cardiolipin (CL) is an important component of the inner mitochondrial membrane where it constitutes about 20% of the total lipid composition. It is essential for the optimal function of numerous enzymes that are involved in mitochondrial energy metabolism (Wikipedia). Cardiolipin biosynthesis occurs mainly in the mitochondria, but there also exists an alternative synthesis route for CDP-diacylglycerol that takes place in the endoplasmic reticulum. This second route may supplement this pathway. All membrane-localized enzymes are coloured dark green in the image. First, dihydroxyacetone phosphate (or glycerone phosphate) from glycolysis is used by the cytosolic enzyme glycerol-3-phosphate dehydrogenase [NAD(+)] to synthesize sn-glycerol 3-phosphate. Second, the mitochondrial outer membrane enzyme glycerol-3-phosphate acyltransferase esterifies an acyl-group to the sn-1 position of sn-glycerol 3-phosphate to form 1-acyl-sn-glycerol 3-phosphate (lysophosphatidic acid or LPA). Third, the enzyme 1-acyl-sn-glycerol-3-phosphate acyltransferase converts LPA into phosphatidic acid (PA or 1,2-diacyl-sn-glycerol 3-phosphate) by esterifying an acyl-group to the sn-2 position of the glycerol backbone. PA is then transferred to the inner mitochondrial membrane to continue cardiolipin synthesis. Fourth, magnesium-dependent phosphatidate cytidylyltransferase catalyzes the conversion of PA into CDP-diacylglycerol. Fifth, CDP-diacylglycerol--glycerol-3-phosphate 3-phosphatidyltransferase synthesizes phosphatidylglycerophosphate (PGP). Sixth, phosphatidylglycerophosphatase and protein-tyrosine phosphatase dephosphorylates PGP to form phosphatidylglycerol (PG). Last, cardiolipin synthase catalyzes the synthesis of cardiolipin by transferring a phosphatidyl group from a second CDP-diacylglycerol to PG.

## Proteins
Probable glycerol-3-phosphate dehydrogenase 2 (gpdh-2, P34517); Probable cardiolipin synthase (CMP-forming) (crls-1, O01916); Uncharacterized protein (F13D11.3, Q19388); CDP-diacylglycerol--glycerol-3-phosphate 3-phosphatidyltransferase (pgs-1, Q9BL79); Phosphatidate cytidylyltransferase (cdgs-1, P53439); Putative 1-acyl-sn-glycerol-3-phosphate acyltransferase acl-1 (acl-1, Q93841); Probable glycerol-3-phosphate acyltransferase, mitochondrial (acl-6, Q22949)

## Metabolites
CDP-DG(16:1(9Z)/18:1(11Z)); CDP-DG(20:3(5Z,8Z,11Z)/20:4(5Z,8Z,11Z,14Z)); CL(16:1(9Z)/18:1(11Z)/20:3(5Z,8Z,11Z)/20:4(5Z,8Z,11Z,14Z)); Coenzyme A; Cytidine monophosphate; Cytidine triphosphate; Dihydroxyacetone phosphate; Glycerol 3-phosphate; Hydrogen Ion; LPA(16:1(9Z)/0:0); NAD; NADH; PA(16:1(9Z)/18:1(11Z)); PG(16:1(9Z)/18:1(11Z)); PGP(16:1(9Z)/18:1(11Z)); Palmitoleyl-CoA; Phosphate; Pyrophosphate; Water; cis-Vaccenoyl-CoA

## Reactions and transport
1. NADH + Dihydroxyacetone phosphate + Hydrogen Ion => NAD + Glycerol 3-phosphate; catalysed by Glycerol-3-phosphate dehydrogenase [NAD(+)], cytoplasmic (gpdh-2)
2. Palmitoleyl-CoA + Glycerol 3-phosphate => Coenzyme A + LPA(16:1(9Z)/0:0); catalysed by Probable glycerol-3-phosphate acyltransferase, mitochondrial (acl-6)
3. LPA(16:1(9Z)/0:0) + cis-Vaccenoyl-CoA => Coenzyme A + PA(16:1(9Z)/18:1(11Z)); catalysed by Putative 1-acyl-sn-glycerol-3-phosphate acyltransferase acl-1 (acl-1)
4. Transport: PA(16:1(9Z)/18:1(11Z)) [Mitochondrial Outer Membrane] => PA(16:1(9Z)/18:1(11Z)) [Mitochondrial Inner Membrane]
5. PA(16:1(9Z)/18:1(11Z)) + Cytidine triphosphate => CDP-DG(16:1(9Z)/18:1(11Z)) + Pyrophosphate; catalysed by Phosphatidate cytidylyltransferase (cdgs-1); EC 2.7.7.41
6. CDP-DG(16:1(9Z)/18:1(11Z)) + Glycerol 3-phosphate => Cytidine monophosphate + PGP(16:1(9Z)/18:1(11Z)); catalysed by CDP-diacylglycerol--glycerol-3-phosphate 3-phosphatidyltransferase (pgs-1); EC 2.7.8.5
7. Water + PGP(16:1(9Z)/18:1(11Z)) => PG(16:1(9Z)/18:1(11Z)) + Phosphate; catalysed by Uncharacterized protein (F13D11.3)
8. CDP-DG(20:3(5Z,8Z,11Z)/20:4(5Z,8Z,11Z,14Z)) + PG(16:1(9Z)/18:1(11Z)) => Cytidine monophosphate + CL(16:1(9Z)/18:1(11Z)/20:3(5Z,8Z,11Z)/20:4(5Z,8Z,11Z,14Z)); catalysed by Probable cardiolipin synthase (CMP-forming) (crls-1)

## Linked pathways
Glycolysis via Dihydroxyacetone phosphate

## References
PMID 22409430, PMID 28978773, PMID 26121959, PMID 7906398, PMID 9851916, PMID 24449268